One subsystem of Gut microbiome atlas model msp_0584, a genome-scale metabolic model of Eggerthella sp. CAG:298 (metagenomic species pangenome msp_0584): 11 reactions.
The model file names no subsystems; reactions are grouped by the subsystem or pathway that their identifiers have in BiGG, VMH, KEGG or MetaCyc, so a group may be only a fragment of its pathway.

1. ATP:D-ribose 5-phosphotransferase, EC 2.7.1.15
   ATP + D-Ribose => ADP + ribose-5-phosphate  (cytosol)

2. ATP:D-ribose-5-phosphate pyrophosphotransferase, EC 2.7.6.1
   ATP + ribose-5-phosphate => AMP + PRPP  (cytosol)

3. D-Ribose-5-phosphate ketol-isomerase, EC 5.3.1.6
   ribose-5-phosphate <=> D-Ribulose5-phosphate  (cytosol)

4. D-Ribulose-5-phosphate 3-epimerase, EC 5.1.3.1
   D-Ribulose5-phosphate <=> D-Xylulose5-phosphate  (cytosol)

5. D-Ribose 1,5-phosphomutase, EC 5.4.2.2, 5.4.2.7
   Ribose 1-phosphate <=> ribose-5-phosphate  (cytosol)

6. ATP:2-dehydro-3-deoxy-D-gluconate 6-phosphotransferase, EC 2.7.1.45
   ATP + 2-keto-3-deoxygluconate => ADP + 2-Keto-3-deoxy-6-phosphogluconate  (cytosol)

7. Sedoheptulose-7-phosphate:D-glyceraldehyde-3-phosphate, EC 2.2.1.1
   Glyceraldehyde3-phosphate + Sedoheptulose7-phosphate => ribose-5-phosphate + D-Xylulose5-phosphate  (cytosol)

8. Sedoheptulose-7-phosphate:D-glyceraldehyde-3-phosphate, EC 2.2.1.2
   Glyceraldehyde3-phosphate + Sedoheptulose7-phosphate <=> D-fructose-6-phosphate + D-Erythrose4-phosphate  (cytosol)

9. 2-Deoxy-D-ribose 1-phosphate 1,5-phosphomutase, EC 5.4.2.7
   deoxyribose-1-phosphate <=> deoxyribose-5-phosphate  (cytosol)

10. Deoxyribokinase, EC 2.7.1.15
   ADP + deoxyribose-5-phosphate <=> ATP + Thyminose  (cytosol)

11. glycerate kinase, EC 2.7.1.31
   ATP + Glycerate => ADP + 2-Phospho-D-glycerate  (cytosol)

Subsystem: Pentose phosphate pathway